One subsystem of simulation_71 (FioSysBio/findtargetsweb), a genome-scale metabolic model of Pseudomonas aeruginosa PAO1: 3 reactions and 2 genes.
The model file names no subsystems; reactions are grouped by the subsystem or pathway that their identifiers have in BiGG, VMH, KEGG or MetaCyc, so a group may be only a fragment of its pathway.

- Pyruvate + Ciliatine -> L-Alanine + Phosphonoacetaldehyde in the cytoplasm. (2-Aminoethyl)phosphonate:pyruvate aminotransferase (EC 2.6.1.37), encoded by phnW [PA1310].
- L-Alanine + Phosphonoacetaldehyde -> Pyruvate + Ciliatine in the cytoplasm. (2-Aminoethyl)phosphonate:pyruvate aminotransferase (EC 2.6.1.37), encoded by phnW [PA1310].
- H2O + Phosphonoacetaldehyde -> Phosphate + Acetaldehyde in the cytoplasm. 2-phosphonoacetaldehyde hydrolase (EC 3.11.1.1), encoded by phnX [PA1311].

Subsystem: Phosphonate and phosphinate metabolism